Glycosphingolipid biosynthesis-globo series in Homo sapiens
Subsystem of blankName (saracardoso/Metabolic_Models), a genome-scale metabolic model of Homo sapiens. It holds 10 reactions and 13 genes.

1. MAR00806, EC 2.4.1.79
   globotriaosylceramide + UDP-N-acetyl-D-galactosamine -> globoside + H+ + UDP  (lysosome)
   Genes: B3GALNT1 Closed in the default model.

2. MAR00801, EC 2.4.1.228
   LacCer pool + UDP-galactose -> globotriaosylceramide + H+ + UDP  (cytosol)
   Genes: A4GALT Closed in the default model.

3. MAR00803, EC 3.2.1.22
   globotriaosylceramide + H2O -> galactose + LacCer pool  (cytosol)
   Genes: GLA

4. MAR00805, EC 2.4.1.79
   globotriaosylceramide + UDP-N-acetyl-D-galactosamine -> globoside + H+ + UDP  (cytosol)
   Genes: B3GALNT1 Closed in the default model.

5. MAR00807, EC 3.2.1.52
   globoside + H2O -> globotriaosylceramide + N-acetylgalactosamine  (cytosol)
   Genes: HEXB or HEXD or HEXA

6. MAR00809, EC 2.4.1.-
   globoside + UDP-galactose -> galactosylgloboside + H+ + UDP  (cytosol)
   Genes: B3GALT5

7. MAR00812, EC 2.4.99.4
   CMP-N-acetylneuraminate + galactosylgloboside -> CMP + monosialylgalactosylgloboside  (cytosol)
   Genes: ST3GAL1 or ST3GAL4 or ST3GAL2

8. MAR00814, EC 2.4.99.8
   monosialylgalactosylgloboside + UDP-N-acetyl-D-galactosamine -> H+ + UDP + V3(NeuAc)2-Gb5Cer  (cytosol)
   Genes: ST8SIA1

9. MAR00810, EC 2.4.1.88
   globoside + UDP-N-acetyl-D-galactosamine -> H+ + IV3GalNAca-Gb4Cer + UDP  (cytosol)
   Genes: GBGT1

10. MAR00811, EC 3.2.1.49
   H2O + IV3GalNAca-Gb4Cer -> globoside + N-acetylgalactosamine  (cytosol)
   Genes: NAGA

Genes: A4GALT, GLA, B3GALNT1, HEXB, HEXD, HEXA, B3GALT5, GBGT1, NAGA, ST3GAL1, ST3GAL4, ST3GAL2, ST8SIA1